One subsystem of AGORA 1.03 Clostridium hathewayi 12489931, a genome-scale metabolic model of Clostridium hathewayi 12489931: 64 reactions and 31 genes.

- CMP + 2 H+ + Plasmenylethanolamine ⇌ 1-Alkenyl-2-acylglycerol + CDP-ethanolamine(1-) in the cytosol. R07384, encoded by g.32467.CDS.3431.
- N-Acetyl-beta-D-mannosaminyl-1,4-N-acetyl-D- glucosaminyldiphosphoundecaprenol + 45 CDPglycerol ⇌ 45 CMP + 45 H+ + Prenol-45n teichoic acid in the cytosol. CDP-glycerol polyglycerophosphate glycerophosphotransferase, encoded by unknown gene.
- 45 D-alanine + 45 ATP + Prenol-45n teichoic acid → 45 AMP + 45 H2O + 45 Diphosphate + Prenol-45n teichoic acid-alanine substituted in the cytosol. D-alanine-polyphosphoribitol ligase, encoded by unknown gene.
- Peptidoglycan polymer (n-1 subunits) + Prenol-45n teichoic acid-alanine substituted ⇌ glycerol teichoic acid (n=45), linked, D-ala substituted + Undecaprenyl phosphate in the cytosol. Teichoic acid D-alanine substituted export, encoded by (g.32467.CDS.5588 or g.32467.CDS.1186) and (g.32467.CDS.1121 or g.32467.CDS.1490 or g.32467.CDS.5271).
- UDP-N-acetyl-alpha-D-glucosamine(2-) + Undecaprenyl phosphate → UMP + Undecaprenyl diphospho N-acetyl-glucosamine in the cytosol. UDP-N-acetylglucosamine:undecaprenylphosphate N-acetylglucosamine -1-phosphate transferase, encoded by unknown gene.
- H2O + 30 UDP-N-acetyl-D-galactosamine(2-) + 30 UDPglucose ⇌ minor teichoic acid (acetylgalactosamine glucose phosphate, n=30) + 30 UDP + 30 UMP in the cytosol. Minor teichoic acid synthesis (n=30), encoded by unknown gene.
- UDP-N-acetylmuramoyl-L-alanyl-gamma-D-glutamyl-L-lysyl-D-alanyl-D-alanine + Undecaprenyl phosphate → Undecaprenyl-diphospho-N-acetylmuramoyl-L-alanyl-gamma-D-glutamyl-L-lysyl-D-alanyl-D-alanine + UMP in the cytosol. phospho-N-acetylmuramoyl-pentapeptide-transferase (gamma-glutamate) (EC 2.7.8.13), encoded by g.32467.CDS.3431.
- Undecaprenyl-diphospho-N-acetylmuramoyl-L-alanyl-gamma-D-glutamyl-L-lysyl-D-alanyl-D-alanine + UDP-N-acetyl-alpha-D-glucosamine(2-) → H+ + Undecaprenyl-diphospho-N-acetylmuramoyl-(N-acetylglucosamine)-L-alanyl-gamma-D-glutamyl-L-lysyl-D-alanyl-D-alanine + UDP in the cytosol. UDP-N-acetylglucosamine-N-acetylmuramyl-(pentapeptide)pyrophosphoryl-undecaprenol N-acetylglucosamine transferase (EC 2.4.1.227), encoded by g.32467.CDS.6241.
- ATP + Ammonium + Undecaprenyl-diphospho-N-acetylmuramoyl-(N-acetylglucosamine)-L-alanyl-gamma-D-glutamyl-L-lysyl-D-alanyl-D-alanine → ADP + H+ + phosphate + Undecaprenyl-diphospho-N-acetylmuramoyl-(N-acetylglucosamine)-L-alanyl-D-isoglutaminyl-L-lysyl-D-alanyl-D-alanine in the cytosol. glutamine synthetase (uaaGgla) (EC 6.3.1.2, 6.3.5.-), encoded by g.32467.CDS.3414 or g.32467.CDS.705.
- Undecaprenyl phosphate + UDP-N-acetylmuramoyl-L-alanyl-D-glutamyl-meso-2,6-diaminopimeloyl-D-alanyl-D-alanine → Undecaprenyl-diphospho-N-acetylmuramoyl-L-alanyl-D-glutamyl-meso-2,6-diaminopimeloyl-D-alanyl-D-alanine + UMP in the cytosol. phospho-N-acetylmuramoyl-pentapeptide-transferase (meso-2,6-diaminopimelate) (EC 2.7.8.13), encoded by g.32467.CDS.3431.
- UDP-N-acetyl-alpha-D-glucosamine(2-) + Undecaprenyl-diphospho-N-acetylmuramoyl-L-alanyl-D-glutamyl-meso-2,6-diaminopimeloyl-D-alanyl-D-alanine → H+ + Undecaprenyl-diphospho-N-acetylmuramoyl-(N-acetylglucosamine)-L-ala-D-glu-meso-2,6-diaminopimeloyl-D-ala-D-ala + UDP in the cytosol. UDP-N-acetylglucosamine-N-acetylmuramyl-(pentapeptide)pyrophosphoryl-undecaprenol N-acetylglucosamine transferase (EC 2.4.1.227), encoded by g.32467.CDS.6241.
- ATP + Ammonium + Undecaprenyl-diphospho-N-acetylmuramoyl-(N-acetylglucosamine)-L-ala-D-glu-meso-2,6-diaminopimeloyl-D-ala-D-ala → ADP + H+ + phosphate + Undecaprenyl-diphospho-N-acetylmuramoyl-(N-acetylglucosamine)-L-alanyl-D-glutaminyl-meso-2,6-diaminopimeloyl-D-alanyl-D-alanine in the cytosol. glutamine synthetase (uaagmda) (EC 6.3.1.2), encoded by g.32467.CDS.3414 or g.32467.CDS.705.
- Peptidoglycan polymer (n-1 subunits) + H+ + Undecaprenyl-diphospho-N-acetylmuramoyl-(N-acetylglucosamine)-L-ala-D-glu-meso-2,6-diaminopimeloyl-D-ala-D-ala → Peptidoglycan polymer (n subunits) + CO2 + Undecaprenyl diphosphate in the cytosol. Peptidoglycan subunit synthesis, encoded by g.32467.CDS.1137 or g.32467.CDS.835 or g.32467.CDS.3920.
- H2O + Undecaprenyl diphosphate → H+ + phosphate + Undecaprenyl phosphate in the cytosol. undecaprenyl-diphosphatase, encoded by g.32467.CDS.4549.
- Peptidoglycan polymer (n-1 subunits) + Prenol-45n teichoic acid-glucose substituted ⇌ glycerol teichoic acid (n=45), linked, glucose substituted + Undecaprenyl phosphate in the cytosol. Teichoic acid glucose substituted export, encoded by (g.32467.CDS.1490 or g.32467.CDS.5271 or g.32467.CDS.1121) and (g.32467.CDS.1186 or g.32467.CDS.5588).
- Peptidoglycan polymer (n-1 subunits) + Prenol-45n teichoic acid ⇌ glycerol teichoic acid (n=45), linked, unsubstituted + Undecaprenyl phosphate in the cytosol. Teichoic acid unsubstituted export, encoded by (g.32467.CDS.5588 or g.32467.CDS.1186) and (g.32467.CDS.5271 or g.32467.CDS.1490 or g.32467.CDS.1121).
- Prenol-45n teichoic acid + 45 UDPglucose ⇌ 45 H+ + Prenol-45n teichoic acid-glucose substituted + 45 UDP in the cytosol. Polyglycerol-phosphate alpha-glucosyltransferase, encoded by g.32467.CDS.2111.
- Ethanolamine → acetaldehyde + Ammonium in the cytosol. Ethanolamine ammonia-lyase (EC 4.3.1.7), encoded by g.32467.CDS.371.
- Ethanolamine + phosphate → (2-Aminoethyl)phosphonate + Hydrogen peroxide in the cytosol. Ethanolamine phosphorylase, encoded by g.32467.CDS.1174.
- Acetyl-CoA + D-Glucosamine 1-phosphate → N-Acetyl-D-glucosamine 1-phosphate + CoA + H+ in the cytosol. glucosamine-1-phosphate N-acetyltransferase (EC 2.3.1.157, 2.3.1.4), encoded by 999412.4.peg.4700.
- ATP + Ammonium + Undecaprenyl-diphospho-N-acetylmuramoyl-(N-acetylglucosamine)-L-alanyl-D-glutamyl-L-lysyl-D-alanyl-D-alanine → ADP + H+ + phosphate + Undecaprenyl-diphospho-N-acetylmuramoyl-(N-acetylglucosamine)-L-alanyl-D-glutaminyl-L-lysyl-D-alanyl-D-alanine in the cytosol. glutamine synthetase (uaaAgld) (EC 6.3.1.2), encoded by g.32467.CDS.3414 or g.32467.CDS.705.
- Glycerol 3-phosphate + fa6coa,Iso-C16:0 CoA Isohexadecanoyl-CoA ⇌ 1-hexadecanoyl-sn-glycerol 3-phosphate + CoA in the cytosol. Hexadecanoyl(palmitoyl)-glycerol-3-phosphate O-acyltransferase, encoded by (g.32467.CDS.4556) and (g.32467.CDS.4781).
- 1,2-Diisoheptadecanoyl-sn-glycerol + UDPglucose ⇌ H+ + Monoglucosyl-1,2 diisoheptadecanoylglycerol + UDP in the cytosol. isoheptadecanoyl-UDP-glucosyltransferase (monoglucosyl), encoded by g.32467.CDS.875.
- Monoglucosyl-1,2 diisoheptadecanoylglycerol + UDPglucose ⇌ Diglucosyl-1,2 diisoheptadecanoylglycerol + H+ + UDP in the cytosol. isoheptadecanoyl-UDP-glucosyltransferase (diglucosyl), encoded by g.32467.CDS.875.
- 24 CDPglycerol + Diglucosyl-1,2 diisoheptadecanoylglycerol ⇌ 24 CMP + 24 H+ + Isoheptadecanoyllipoteichoic acid (n=24), linked, unsubstituted in the cytosol. isoheptadecanoyl-lipoteichoic acid synthesis (n=24), linked, unsubstituted, encoded by unknown gene.
- Isoheptadecanoyllipoteichoic acid (n=24), linked, unsubstituted + 24 UDPglucose ⇌ 24 H+ + Isoheptadecanoyllipoteichoic acid (n=24), linked, glucose substituted + 24 UDP in the cytosol. Isoheptadecanoyl-lipoteichoic acid synthesis n=24 linked glucose substituted, encoded by g.32467.CDS.2111.
- 24 D-alanine + 24 ATP + Isoheptadecanoyllipoteichoic acid (n=24), linked, unsubstituted → 24 AMP + 24 H2O + Isoheptadecanoyllipoteichoic acid (n=24), linked, D-alanine substituted + 24 Diphosphate in the cytosol. Isoheptadecanoyl-lipoteichoic acid synthesis n=24 unlinked D-alanine substituted, encoded by unknown gene.
- Isoheptadecanoyllipoteichoic acid (n=24), linked, unsubstituted + 24 UDP-N-acetyl-alpha-D-glucosamine(2-) ⇌ 24 H+ + Isoheptadecanoyllipoteichoic acid (n=24), linked, N-acetyl-D-glucosamine + 24 UDP in the cytosol. isoheptadecanoyl-lipoteichoic acid synthesis (n=24), linked, N-acetylglucosamine substituted, encoded by unknown gene.
- 1,2-Diisopentadecanoyl-sn-glycerol + UDPglucose ⇌ H+ + Monoglucosyl-1,2 diisopentadecanoylglycerol + UDP in the cytosol. isopentadecanoyl-UDP-glucosyltransferase (monoglucosyl), encoded by g.32467.CDS.875.
- Monoglucosyl-1,2 diisopentadecanoylglycerol + UDPglucose ⇌ Diglucosyl-1,2 diisopentadecanoylglycerol + H+ + UDP in the cytosol. isopentadecanoyl-UDP-glucosyltransferase (diglucosyl), encoded by g.32467.CDS.875.
- 1,2-Diisotetradecanoyl-sn-glycerol + UDPglucose ⇌ H+ + Monoglucosyl-1,2 diisotetradecanoylglycerol + UDP in the cytosol. isotetradecanoyl-UDP-glucosyltransferase (monoglucosyl), encoded by g.32467.CDS.875.
- Monoglucosyl-1,2 diisotetradecanoylglycerol + UDPglucose ⇌ Diglucosyl-1,2 diisotetradecanoylglycerol + H+ + UDP in the cytosol. isotetradecanoyl-UDP-glucosyltransferase (diglucosyl), encoded by g.32467.CDS.875.
- 1,2-Diisohexadecanoyl-sn-glycerol + UDPglucose ⇌ H+ + Monoglucosyl-1,2 diisohexadecanoylglycerol + UDP in the cytosol. isohexadecanoyl-UDP-glucosyltransferase (monoglucosyl), encoded by g.32467.CDS.875.
- Monoglucosyl-1,2 diisohexadecanoylglycerol + UDPglucose ⇌ Diglucosyl-1,2 diisohexadecanoylglycerol + H+ + UDP in the cytosol. isohexadecanoyl-UDP-glucosyltransferase (diglucosyl), encoded by g.32467.CDS.875.
- 1,2-Diacyl-sn-glycerol (ditetradecanoyl, n-C14:0) + UDPglucose ⇌ H+ + Monoglucosyl-1,2 dimyristoylglycerol + UDP in the cytosol. Myristoyl-UDP-glucosyltransferase monoglucosyl, encoded by g.32467.CDS.875.
- Monoglucosyl-1,2 dimyristoylglycerol + UDPglucose ⇌ Diglucosyl-1,2 dimyristoylglycerol + H+ + UDP in the cytosol. Myristoyl-UDP-glucosyltransferase diglucosyl, encoded by g.32467.CDS.875.
- D-Glucosamine 1-phosphate ⇌ D-Glucosamine 6-phosphate in the cytosol. phosphoglucosamine mutase (EC 5.4.2.10), encoded by 999412.4.peg.2048 or 999412.4.peg.2124 or 999412.4.peg.4888 or 999412.4.peg.5296.
- 1,2-Diacyl-sn-glycerol (dihexadecanoyl, n-C16:0) + UDPglucose ⇌ H+ + Monoglucosyl-1,2 dipalmitoylglycerol + UDP in the cytosol. Palmitoyl-UDP-glucosyltransferase monoglucosyl, encoded by g.32467.CDS.875.
- Monoglucosyl-1,2 dipalmitoylglycerol + UDPglucose ⇌ Diglucosyl-1,2 dipalmitoylglycerol + H+ + UDP in the cytosol. Palmitoyl-UDP-glucosyltransferase diglucosyl, encoded by g.32467.CDS.875.
- Glycerol 3-phosphate + Stearoyl-CoA (n-C18:0CoA) → 1-octadecanoyl-sn-glycerol 3-phosphate + CoA in the cytosol. Stearoyl-glycerol-3-phosphate O-acyltransferase, encoded by (g.32467.CDS.4556) and (g.32467.CDS.4781).
- 1,2-Diacyl-sn-glycerol (dioctadecanoyl, n-C18:0) + UDPglucose → H+ + Monoglucosyl-1,2 distearoylglycerol + UDP in the cytosol. Stearoyl-UDP-glucosyltransferase monoglucosyl, encoded by g.32467.CDS.875.
- Monoglucosyl-1,2 distearoylglycerol + UDPglucose → Diglucosyl-1,2 distearoylglycerol + H+ + UDP in the cytosol. Stearoyl-UDP-glucosyltransferase diglucosyl, encoded by g.32467.CDS.875.
- 24 CDPglycerol + Diglucosyl-1,2 distearoylglycerol ⇌ 24 CMP + 24 H+ + Stearoyllipoteichoic acid (n=24), linked, unsubstituted in the cytosol. stearoyl-lipoteichoic acid synthesis (n=24), linked, unsubstituted, encoded by unknown gene.
- Stearoyllipoteichoic acid (n=24), linked, unsubstituted + 24 UDPglucose ⇌ 24 H+ + Stearoyllipoteichoic acid (n=24), linked, glucose substituted + 24 UDP in the cytosol. Stearoyl-lipoteichoic acsd synthesis n=24 linked glucose substituted, encoded by g.32467.CDS.2111.
- 24 D-alanine + 24 ATP + Stearoyllipoteichoic acid (n=24), linked, unsubstituted → 24 AMP + 24 H2O + 24 Diphosphate + Stearoyllipoteichoic acid (n=24), linked, D-alanine substituted in the cytosol. Stearoyl-lipoteichoic acid synthesis n=24 unlinked D-alanine substituted, encoded by unknown gene.
- Stearoyllipoteichoic acid (n=24), linked, unsubstituted + 24 UDP-N-acetyl-alpha-D-glucosamine(2-) ⇌ 24 H+ + Stearoyllipoteichoic acid (n=24), linked, N-acetyl-D-glucosamine + 24 UDP in the cytosol. stearoyl-lipoteichoic acid synthesis (n=24), linked, N-acetylglucosamine substituted, encoded by unknown gene.
- Glycerol 3-phosphate + Tetradecanoyl-CoA (n-C14:0CoA) ⇌ 1-tetradecanoyl-sn-glycerol 3-phosphate + CoA in the cytosol. Tetradecanoyl-CoA(myristoyl)-glycerol-3-phosphate O-acyltransferase, encoded by (g.32467.CDS.4556) and (g.32467.CDS.4781).
- dTDP-4-dehydro-6-deoxy-alpha-D-glucose(2-) → dTDP-4-dehydro-6-deoxy-L-mannose(2-) in the cytosol. DTDP-4-Dehydrorhamnose 3, 5-Epimerase (EC 5.1.3.13), encoded by g.32467.CDS.5671 or g.32467.CDS.5965.
- 24 CDPglycerol + Diglucosyl-1,2 dianteisoheptadecanoylglycerol ⇌ Anteisoheptadecanoyllipoteichoic acid (n=24), linked, unsubstituted + 24 CMP + 24 H+ in the cytosol. anteisoheptadecanoyl-lipoteichoic acid synthesis (n=24), linked, unsubstituted, encoded by unknown gene.
- Anteisoheptadecanoyllipoteichoic acid (n=24), linked, unsubstituted + 24 UDPglucose ⇌ Anteisoheptadecanoyllipoteichoic acid (n=24), linked, glucose substituted + 24 H+ + 24 UDP in the cytosol. Anteisoheptadecanoyl-lipoteichoic acid synthesis n=24 linked glucose substituted, encoded by g.32467.CDS.2111.
- Anteisoheptadecanoyllipoteichoic acid (n=24), linked, unsubstituted + 24 D-alanine + 24 ATP → Anteisoheptadecanoyllipoteichoic acid (n=24), linked, D-alanine substituted + 24 AMP + 24 H2O + 24 Diphosphate in the cytosol. Anteisoheptadecanoyl-lipoteichoic acid synthesis n=24 unlinked D-alanine substituted, encoded by unknown gene.
- Anteisoheptadecanoyllipoteichoic acid (n=24), linked, unsubstituted + 24 UDP-N-acetyl-alpha-D-glucosamine(2-) ⇌ Anteisoheptadecanoyllipoteichoic acid (n=24), linked, N-acetyl-D-glucosamine + 24 H+ + 24 UDP in the cytosol. anteisoheptadecanoyl-lipoteichoic acid synthesis (n=24), linked, N-acetylglucosamine substituted, encoded by unknown gene.
- Myristoyllipoteichoic acid (n=24), linked, unsubstituted + 24 UDPglucose ⇌ 24 H+ + Myristoyllipoteichoic acid (n=24), linked, glucose substituted + 24 UDP in the cytosol. Myristoyl-lipoteichoic acid synthesis n=24 linked glucose substituted, encoded by g.32467.CDS.2111.
- Palmitoyllipoteichoic acid (n=24), linked, unsubstituted + 24 UDPglucose ⇌ 24 H+ + Palmitoyllipoteichoic acid (n=24), linked, glucose substituted + 24 UDP in the cytosol. Palmitoyl-lipoteichoic acid synthesis n=24 linked glucose substituted, encoded by g.32467.CDS.2111.
- Anteisopentadecanoyllipoteichoic acid (n=24), linked, unsubstituted + 24 UDPglucose ⇌ Anteisopentadecanoyllipoteichoic acid (n=24), linked, glucose substituted + 24 H+ + 24 UDP in the cytosol. Anteisopentadecanoyl-lipoteichoic acid synthesis n=24 linked glucose substituted, encoded by g.32467.CDS.2111.
- Isotetradecanoyllipoteichoic acid (n=24), linked, unsubstituted + 24 UDPglucose ⇌ 24 H+ + Isotetradecanoyllipoteichoic acid (n=24), linked, glucose substituted + 24 UDP in the cytosol. Isotetradecanoyl-lipoteichoic acid synthesis n=24 linked glucose substituted, encoded by g.32467.CDS.2111.
- Isopentadecanoyllipoteichoic acid (n=24), linked, unsubstituted + 24 UDPglucose ⇌ 24 H+ + Isopentadecanoyllipoteichoic acid (n=24), linked, glucose substituted + 24 UDP in the cytosol. Isopentadecanoyl-lipoteichoic acid synthesis n=24 linked glucose substituted, encoded by g.32467.CDS.2111.
- Isohexadecanoyllipoteichoic acid (n=24), linked, unsubstituted + 24 UDPglucose ⇌ 24 H+ + Isohexadecanoyllipoteichoic acid (n=24), linked, glucose substituted + 24 UDP in the cytosol. Isohexadecanoyl-lipoteichoic acid synthesis n=24 linked glucose substituted, encoded by g.32467.CDS.2111.
- H+ + NADPH + UDP-N-acetyl-3-O-(1-carboxyvinyl)-D-glucosamine → NADP+ + UDP-N-acetylmuramate in the cytosol. UDP-N-acetylenolpyruvoylglucosamine reductase (EC 1.3.1.98), encoded by g.32467.CDS.545.
- L-alanine + ATP + UDP-N-acetylmuramate → ADP + H+ + phosphate + UDP-N-acetylmuramoyl-L-alanine in the cytosol. UDP-N-acetylmuramoyl-L-alanine synthetase (EC 6.3.2.8), encoded by g.32467.CDS.6014.
- ATP + D-Glutamate + UDP-N-acetylmuramoyl-L-alanine → ADP + H+ + phosphate + UDP-N-acetylmuramoyl-L-alanyl-D-glutamate in the cytosol. UDP-N-acetylmuramoyl-L-alanyl-D-glutamate synthetase (EC 6.3.2.9), encoded by g.32467.CDS.3010.
- meso-2,6-Diaminoheptanedioate + ATP + UDP-N-acetylmuramoyl-L-alanyl-D-glutamate → ADP + H+ + phosphate + UDP-N-acetylmuramoyl-L-alanyl-D-gamma-glutamyl-meso-2,6-diaminopimelate in the cytosol. UDP-N-acetylmuramoyl-L-alanyl-D-glutamyl-meso-2,6-diaminopimelate synthetase (EC 6.3.2.13), encoded by g.32467.CDS.4680.
- D-Alanyl-D-alanine + ATP + UDP-N-acetylmuramoyl-L-alanyl-D-gamma-glutamyl-meso-2,6-diaminopimelate → ADP + H+ + phosphate + UDP-N-acetylmuramoyl-L-alanyl-D-glutamyl-meso-2,6-diaminopimeloyl-D-alanyl-D-alanine in the cytosol. UDP-N-acetylmuramoyl-L-alanyl-D-glutamyl-meso-2,6-diaminopimeloyl-D-alanyl-D-alanine synthetase (EC 6.3.2.10), encoded by g.32467.CDS.4801.
- Farnesyl diphosphate + 8 Isopentenyl diphosphate → 8 Diphosphate + Undecaprenyl diphosphate in the cytosol. Undecaprenyl diphosphate synthase (EC 2.5.1, 2.5.1.31, 2.5.1.), encoded by unknown gene.

Genes: g.32467.CDS.3431, g.32467.CDS.371, g.32467.CDS.1174, 999412.4.peg.4700, g.32467.CDS.3414, g.32467.CDS.705, g.32467.CDS.4556, g.32467.CDS.4781, g.32467.CDS.875, g.32467.CDS.1137, g.32467.CDS.835, g.32467.CDS.3920, 999412.4.peg.2048, 999412.4.peg.2124, 999412.4.peg.4888, 999412.4.peg.5296, g.32467.CDS.2111, g.32467.CDS.5671, g.32467.CDS.5965, g.32467.CDS.5588, g.32467.CDS.1186, g.32467.CDS.1121, g.32467.CDS.1490, g.32467.CDS.5271, g.32467.CDS.4680, g.32467.CDS.6241, g.32467.CDS.3010, g.32467.CDS.6014, g.32467.CDS.545, g.32467.CDS.4549, g.32467.CDS.4801

Subsystem: Cell wall biosynthesis